Pathway: Fatty acid biosynthesis - Bartonella sp. Raccoon60
KEGG pathway barr00061
Organism: Bartonella sp. Raccoon60 (Prokaryotes > Bacteria > Alphaproteobacteria > Bartonella)
Genes are placed on KEGG's reference pathway by orthology. The organism may not use every step.
Class: Metabolism > Lipid metabolism

[Fatty acid biosynthesis, elongation (module M00083, complete in this genome)]
1. Acetyl-[acyl-carrier protein] + Malonyl-[acyl-carrier protein] => Acetoacetyl-[acp]. Acetyl-[acyl-carrier protein] + Malonyl-[acyl-carrier protein] <=> Acetoacetyl-[acp] + CO2 + Acyl-carrier protein (R04355, EC 2.3.1.179, 2.3.1.41). Catalysed by 3-oxoacyl-[acyl-carrier-protein] synthase I: Bra60_000090; 3-oxoacyl-[acyl-carrier-protein] synthase II: Bra60_005180, Bra60_005190, Bra60_008070.
2. Acetoacetyl-[acp] <=> (3R)-3-Hydroxybutanoyl-[acyl-carrier protein]. (3R)-3-Hydroxybutanoyl-[acyl-carrier protein] + NADP+ <=> Acetoacetyl-[acp] + NADPH + H+ (R04533, EC 1.1.1.100). Catalysed by 3-oxoacyl-[acyl-carrier protein] reductase: Bra60_008090.
3. (3R)-3-Hydroxybutanoyl-[acyl-carrier protein] <=> But-2-enoyl-[acyl-carrier protein]. (3R)-3-Hydroxybutanoyl-[acyl-carrier protein] <=> But-2-enoyl-[acyl-carrier protein] + H2O (R04428, EC 4.2.1.59). Catalysed by 3-hydroxyacyl-[acyl-carrier protein] dehydratase / trans-2-decenoyl-[acyl-carrier protein] isomerase: Bra60_000100; 3-hydroxyacyl-[acyl-carrier-protein] dehydratase: Bra60_004830.
4. But-2-enoyl-[acyl-carrier protein] <=> Butyryl-[acp]. Butyryl-[acp] + NAD+ <=> But-2-enoyl-[acyl-carrier protein] + NADH + H+ (R04429, EC 1.3.1.9). Catalysed by enoyl-[acyl-carrier protein] reductase I: Bra60_000080, Bra60_009190. Alternatively: Butyryl-[acp] + NADP+ <=> But-2-enoyl-[acyl-carrier protein] + NADPH + H+ (R04430, EC 1.3.1.10). Catalysed by enoyl-[acyl-carrier protein] reductase I: Bra60_000080, Bra60_009190.
5. Butyryl-[acp] + Malonyl-[acyl-carrier protein] => 3-Oxohexanoyl-[acp]. Butyryl-[acp] + Malonyl-[acyl-carrier protein] <=> 3-Oxohexanoyl-[acp] + CO2 + Acyl-carrier protein (R04952, EC 2.3.1.179, 2.3.1.41). Catalysed by 3-oxoacyl-[acyl-carrier-protein] synthase I: Bra60_000090; 3-oxoacyl-[acyl-carrier-protein] synthase II: Bra60_005180, Bra60_005190, Bra60_008070.
6. 3-Oxohexanoyl-[acp] <=> (3R)-3-Hydroxyhexanoyl-[acyl-carrier protein]. (3R)-3-Hydroxyhexanoyl-[acyl-carrier protein] + NADP+ <=> 3-Oxohexanoyl-[acp] + NADPH + H+ (R04953, EC 1.1.1.100). Catalysed by 3-oxoacyl-[acyl-carrier protein] reductase: Bra60_008090.
7. (3R)-3-Hydroxyhexanoyl-[acyl-carrier protein] <=> trans-Hex-2-enoyl-[acp]. (3R)-3-Hydroxyhexanoyl-[acyl-carrier protein] <=> trans-Hex-2-enoyl-[acp] + H2O (R04954, EC 4.2.1.59). Catalysed by 3-hydroxyacyl-[acyl-carrier protein] dehydratase / trans-2-decenoyl-[acyl-carrier protein] isomerase: Bra60_000100; 3-hydroxyacyl-[acyl-carrier-protein] dehydratase: Bra60_004830.
8. trans-Hex-2-enoyl-[acp] <=> Hexanoyl-[acp]. Hexanoyl-[acp] + NAD+ <=> trans-Hex-2-enoyl-[acp] + NADH + H+ (R04955, EC 1.3.1.9). Catalysed by enoyl-[acyl-carrier protein] reductase I: Bra60_000080, Bra60_009190. Alternatively: Hexanoyl-[acp] + NADP+ <=> trans-Hex-2-enoyl-[acp] + NADPH + H+ (R04956, EC 1.3.1.10). Catalysed by enoyl-[acyl-carrier protein] reductase I: Bra60_000080, Bra60_009190.
9. Hexanoyl-[acp] + Malonyl-[acyl-carrier protein] => 3-Oxooctanoyl-[acp]. Hexanoyl-[acp] + Malonyl-[acyl-carrier protein] <=> 3-Oxooctanoyl-[acp] + CO2 + Acyl-carrier protein (R04957, EC 2.3.1.179, 2.3.1.41). Catalysed by 3-oxoacyl-[acyl-carrier-protein] synthase I: Bra60_000090; 3-oxoacyl-[acyl-carrier-protein] synthase II: Bra60_005180, Bra60_005190, Bra60_008070.
10. 3-Oxooctanoyl-[acp] <=> (3R)-3-Hydroxyoctanoyl-[acyl-carrier protein]. (3R)-3-Hydroxyoctanoyl-[acyl-carrier protein] + NADP+ <=> 3-Oxooctanoyl-[acp] + NADPH + H+ (R04536, EC 1.1.1.100). Catalysed by 3-oxoacyl-[acyl-carrier protein] reductase: Bra60_008090.
11. (3R)-3-Hydroxyoctanoyl-[acyl-carrier protein] <=> trans-Oct-2-enoyl-[acp]. (3R)-3-Hydroxyoctanoyl-[acyl-carrier protein] <=> trans-Oct-2-enoyl-[acp] + H2O (R04537, EC 4.2.1.59). Catalysed by 3-hydroxyacyl-[acyl-carrier protein] dehydratase / trans-2-decenoyl-[acyl-carrier protein] isomerase: Bra60_000100; 3-hydroxyacyl-[acyl-carrier-protein] dehydratase: Bra60_004830.
12. trans-Oct-2-enoyl-[acp] <=> Octanoyl-[acp]. Octanoyl-[acp] + NAD+ <=> trans-Oct-2-enoyl-[acp] + NADH + H+ (R04958, EC 1.3.1.9). Catalysed by enoyl-[acyl-carrier protein] reductase I: Bra60_000080, Bra60_009190. Alternatively: Octanoyl-[acp] + NADP+ <=> trans-Oct-2-enoyl-[acp] + NADPH + H+ (R04959, EC 1.3.1.10). Catalysed by enoyl-[acyl-carrier protein] reductase I: Bra60_000080, Bra60_009190.
13. Octanoyl-[acp] + Malonyl-[acyl-carrier protein] => 3-Oxodecanoyl-[acp]. Octanoyl-[acp] + Malonyl-[acyl-carrier protein] <=> 3-Oxodecanoyl-[acp] + CO2 + Acyl-carrier protein (R04960, EC 2.3.1.179, 2.3.1.41). Catalysed by 3-oxoacyl-[acyl-carrier-protein] synthase I: Bra60_000090; 3-oxoacyl-[acyl-carrier-protein] synthase II: Bra60_005180, Bra60_005190, Bra60_008070.
14. 3-Oxodecanoyl-[acp] <=> (3R)-3-Hydroxydecanoyl-[acyl-carrier protein]. (3R)-3-Hydroxydecanoyl-[acyl-carrier protein] + NADP+ <=> 3-Oxodecanoyl-[acp] + NADPH (R04534, EC 1.1.1.100). Catalysed by 3-oxoacyl-[acyl-carrier protein] reductase: Bra60_008090.
15. (3R)-3-Hydroxydecanoyl-[acyl-carrier protein] <=> trans-Dec-2-enoyl-[acp]. (3R)-3-Hydroxydecanoyl-[acyl-carrier protein] <=> trans-Dec-2-enoyl-[acp] + H2O (R04535, EC 4.2.1.59). Catalysed by 3-hydroxyacyl-[acyl-carrier protein] dehydratase / trans-2-decenoyl-[acyl-carrier protein] isomerase: Bra60_000100; 3-hydroxyacyl-[acyl-carrier-protein] dehydratase: Bra60_004830.
16. trans-Dec-2-enoyl-[acp] <=> Decanoyl-[acp]. Decanoyl-[acp] + NAD+ <=> trans-Dec-2-enoyl-[acp] + NADH + H+ (R04961, EC 1.3.1.9). Catalysed by enoyl-[acyl-carrier protein] reductase I: Bra60_000080, Bra60_009190. Alternatively: Decanoyl-[acp] + NADP+ <=> trans-Dec-2-enoyl-[acp] + NADPH + H+ (R04962, EC 1.3.1.10). Catalysed by enoyl-[acyl-carrier protein] reductase I: Bra60_000080, Bra60_009190.
17. Decanoyl-[acp] + Malonyl-[acyl-carrier protein] => 3-Oxododecanoyl-[acp]. Decanoyl-[acp] + Malonyl-[acyl-carrier protein] <=> 3-Oxododecanoyl-[acp] + CO2 + Acyl-carrier protein (R04963, EC 2.3.1.179, 2.3.1.41). Catalysed by 3-oxoacyl-[acyl-carrier-protein] synthase I: Bra60_000090; 3-oxoacyl-[acyl-carrier-protein] synthase II: Bra60_005180, Bra60_005190, Bra60_008070.
18. 3-Oxododecanoyl-[acp] <=> (3R)-3-Hydroxydodecanoyl-[acyl-carrier protein]. (3R)-3-Hydroxydodecanoyl-[acyl-carrier protein] + NADP+ <=> 3-Oxododecanoyl-[acp] + NADPH + H+ (R04964, EC 1.1.1.100). Catalysed by 3-oxoacyl-[acyl-carrier protein] reductase: Bra60_008090.
19. (3R)-3-Hydroxydodecanoyl-[acyl-carrier protein] <=> trans-Dodec-2-enoyl-[acp]. (3R)-3-Hydroxydodecanoyl-[acyl-carrier protein] <=> trans-Dodec-2-enoyl-[acp] + H2O (R04965, EC 4.2.1.59). Catalysed by 3-hydroxyacyl-[acyl-carrier protein] dehydratase / trans-2-decenoyl-[acyl-carrier protein] isomerase: Bra60_000100; 3-hydroxyacyl-[acyl-carrier-protein] dehydratase: Bra60_004830.
20. trans-Dodec-2-enoyl-[acp] <=> Dodecanoyl-[acyl-carrier protein]. Dodecanoyl-[acyl-carrier protein] + NAD+ <=> trans-Dodec-2-enoyl-[acp] + NADH + H+ (R04724, EC 1.3.1.9). Catalysed by enoyl-[acyl-carrier protein] reductase I: Bra60_000080, Bra60_009190. Alternatively: Dodecanoyl-[acyl-carrier protein] + NADP+ <=> trans-Dodec-2-enoyl-[acp] + NADPH + H+ (R04725, EC 1.3.1.10). Catalysed by enoyl-[acyl-carrier protein] reductase I: Bra60_000080, Bra60_009190.
21. Dodecanoyl-[acyl-carrier protein] + Malonyl-[acyl-carrier protein] => 3-Oxotetradecanoyl-[acp]. Dodecanoyl-[acyl-carrier protein] + Malonyl-[acyl-carrier protein] <=> 3-Oxotetradecanoyl-[acp] + CO2 + Acyl-carrier protein (R04726, EC 2.3.1.179, 2.3.1.41). Catalysed by 3-oxoacyl-[acyl-carrier-protein] synthase I: Bra60_000090; 3-oxoacyl-[acyl-carrier-protein] synthase II: Bra60_005180, Bra60_005190, Bra60_008070.
22. 3-Oxotetradecanoyl-[acp] <=> (3R)-3-Hydroxytetradecanoyl-[acyl-carrier protein]. (3R)-3-Hydroxytetradecanoyl-[acyl-carrier protein] + NADP+ <=> 3-Oxotetradecanoyl-[acp] + NADPH + H+ (R04566, EC 1.1.1.100). Catalysed by 3-oxoacyl-[acyl-carrier protein] reductase: Bra60_008090.
23. (3R)-3-Hydroxytetradecanoyl-[acyl-carrier protein] <=> trans-Tetradec-2-enoyl-[acp]. (3R)-3-Hydroxytetradecanoyl-[acyl-carrier protein] <=> trans-Tetradec-2-enoyl-[acp] + H2O (R04568, EC 4.2.1.59). Catalysed by 3-hydroxyacyl-[acyl-carrier protein] dehydratase / trans-2-decenoyl-[acyl-carrier protein] isomerase: Bra60_000100; 3-hydroxyacyl-[acyl-carrier-protein] dehydratase: Bra60_004830.
24. trans-Tetradec-2-enoyl-[acp] <=> Tetradecanoyl-[acp]. Tetradecanoyl-[acp] + NAD+ <=> trans-Tetradec-2-enoyl-[acp] + NADH + H+ (R04966, EC 1.3.1.9). Catalysed by enoyl-[acyl-carrier protein] reductase I: Bra60_000080, Bra60_009190. Alternatively: Tetradecanoyl-[acp] + NADP+ <=> trans-Tetradec-2-enoyl-[acp] + NADPH + H+ (R04967, EC 1.3.1.10). Catalysed by enoyl-[acyl-carrier protein] reductase I: Bra60_000080, Bra60_009190.
25. Tetradecanoyl-[acp] + Malonyl-[acyl-carrier protein] => 3-Oxohexadecanoyl-[acp]. Tetradecanoyl-[acp] + Malonyl-[acyl-carrier protein] <=> 3-Oxohexadecanoyl-[acp] + CO2 + Acyl-carrier protein (R04968, EC 2.3.1.179, 2.3.1.41). Catalysed by 3-oxoacyl-[acyl-carrier-protein] synthase I: Bra60_000090; 3-oxoacyl-[acyl-carrier-protein] synthase II: Bra60_005180, Bra60_005190, Bra60_008070.
26. 3-Oxohexadecanoyl-[acp] <=> (3R)-3-Hydroxypalmitoyl-[acyl-carrier protein]. (3R)-3-Hydroxypalmitoyl-[acyl-carrier protein] + NADP+ <=> 3-Oxohexadecanoyl-[acp] + NADPH + H+ (R04543, EC 1.1.1.100). Catalysed by 3-oxoacyl-[acyl-carrier protein] reductase: Bra60_008090.
27. (3R)-3-Hydroxypalmitoyl-[acyl-carrier protein] <=> trans-Hexadec-2-enoyl-[acp]. (3R)-3-Hydroxypalmitoyl-[acyl-carrier protein] <=> trans-Hexadec-2-enoyl-[acp] + H2O (R04544, EC 4.2.1.59). Catalysed by 3-hydroxyacyl-[acyl-carrier protein] dehydratase / trans-2-decenoyl-[acyl-carrier protein] isomerase: Bra60_000100; 3-hydroxyacyl-[acyl-carrier-protein] dehydratase: Bra60_004830.
28. trans-Hexadec-2-enoyl-[acp] <=> Hexadecanoyl-[acp]. Hexadecanoyl-[acp] + NAD+ <=> trans-Hexadec-2-enoyl-[acp] + NADH + H+ (R04969, EC 1.3.1.9). Catalysed by enoyl-[acyl-carrier protein] reductase I: Bra60_000080, Bra60_009190. Alternatively: Hexadecanoyl-[acp] + NADP+ <=> trans-Hexadec-2-enoyl-[acp] + NADPH + H+ (R04970, EC 1.3.1.10). Catalysed by enoyl-[acyl-carrier protein] reductase I: Bra60_000080, Bra60_009190.

[Fatty acid biosynthesis, initiation (module M00082, complete in this genome)]
1. Acetyl-CoA <=> Malonyl-CoA. ATP + Acetyl-CoA + HCO3- <=> ADP + Orthophosphate + Malonyl-CoA (R00742, EC 6.4.1.2). Catalysed by acetyl-CoA carboxylase, biotin carboxylase subunit: Bra60_005510; acetyl-CoA carboxylase carboxyl transferase subunit alpha: Bra60_013160; acetyl-CoA carboxylase carboxyl transferase subunit beta: Bra60_013770; acetyl-CoA carboxylase biotin carboxyl carrier protein: Bra60_005500.
2. Malonyl-CoA => Malonyl-[acyl-carrier protein]. Malonyl-CoA + Acyl-carrier protein <=> CoA + Malonyl-[acyl-carrier protein] (R01626, EC 2.3.1.39). Catalysed by [acyl-carrier-protein] S-malonyltransferase: Bra60_008100.
3. From the substrate of step 1: Acetyl-CoA => Acetyl-[acyl-carrier protein]. Reaction R01624. No gene is listed for this step.
4. Acetyl-[acyl-carrier protein] + Malonyl-[acyl-carrier protein] => Acetoacetyl-[acp]. Reaction R04355 (Bra60_000090, Bra60_005180, Bra60_005190, Bra60_008070), as in step 1 of module M00083.
Alternative to steps 3-4: Acetyl-CoA + Malonyl-[acyl-carrier protein] => Acetoacetyl-[acp]. Acetyl-CoA + Malonyl-[acyl-carrier protein] <=> Acetoacetyl-[acp] + CoA + CO2 (R10707, EC 2.3.1.180). Catalysed by 3-oxoacyl-[acyl-carrier-protein] synthase III: Bra60_005370.

[Further reactions]
Acyl-[acyl-carrier protein] + Malonyl-[acyl-carrier protein] => 3-Oxoacyl-[acyl-carrier protein]. Acyl-[acyl-carrier protein] + Malonyl-[acyl-carrier protein] <=> 3-Oxoacyl-[acyl-carrier protein] + CO2 + Acyl-carrier protein (R02768, EC 2.3.1.179, 2.3.1.41). Catalysed by 3-oxoacyl-[acyl-carrier-protein] synthase I: Bra60_000090; 3-oxoacyl-[acyl-carrier-protein] synthase II: Bra60_005180, Bra60_005190, Bra60_008070.
3-Oxoacyl-[acyl-carrier protein] <=> (3R)-3-Hydroxyacyl-[acyl-carrier protein]. (3R)-3-Hydroxyacyl-[acyl-carrier protein] + NADP+ <=> 3-Oxoacyl-[acyl-carrier protein] + NADPH + H+ (R02767, EC 1.1.1.100). Catalysed by 3-oxoacyl-[acyl-carrier protein] reductase: Bra60_008090.
(3R)-3-Hydroxyacyl-[acyl-carrier protein] <=> trans-2,3-Dehydroacyl-[acyl-carrier protein]. (3R)-3-Hydroxyacyl-[acyl-carrier protein] <=> trans-2,3-Dehydroacyl-[acyl-carrier protein] + H2O (R10208, EC 4.2.1.59). Catalysed by 3-hydroxyacyl-[acyl-carrier protein] dehydratase / trans-2-decenoyl-[acyl-carrier protein] isomerase: Bra60_000100; 3-hydroxyacyl-[acyl-carrier-protein] dehydratase: Bra60_004830.
trans-2,3-Dehydroacyl-[acyl-carrier protein] <=> Acyl-[acyl-carrier protein]. Acyl-[acyl-carrier protein] + NAD+ <=> trans-2,3-Dehydroacyl-[acyl-carrier protein] + NADH + H+ (R01403, EC 1.3.1.9). Catalysed by enoyl-[acyl-carrier protein] reductase I: Bra60_000080, Bra60_009190.
trans-2,3-Dehydroacyl-[acyl-carrier protein] <=> Acyl-[acyl-carrier protein]. Acyl-[acyl-carrier protein] + NADP+ <=> trans-2,3-Dehydroacyl-[acyl-carrier protein] + NADPH + H+ (R01404, EC 1.3.1.10). Catalysed by enoyl-[acyl-carrier protein] reductase I: Bra60_000080, Bra60_009190.
Hexadecanoyl-[acp] + Malonyl-[acyl-carrier protein] => 3-Oxostearoyl-[acp]. Hexadecanoyl-[acp] + Malonyl-[acyl-carrier protein] <=> 3-Oxostearoyl-[acp] + Acyl-carrier protein + CO2 (R07762, EC 2.3.1.179, 2.3.1.41). Catalysed by 3-oxoacyl-[acyl-carrier-protein] synthase I: Bra60_000090; 3-oxoacyl-[acyl-carrier-protein] synthase II: Bra60_005180, Bra60_005190, Bra60_008070.
3-Oxostearoyl-[acp] <=> (3R)-3-Hydroxyoctadecanoyl-[acyl-carrier protein]. 3-Oxostearoyl-[acp] + NADPH + H+ <=> (3R)-3-Hydroxyoctadecanoyl-[acyl-carrier protein] + NADP+ (R07763, EC 1.1.1.100). Catalysed by 3-oxoacyl-[acyl-carrier protein] reductase: Bra60_008090.
(3R)-3-Hydroxyoctadecanoyl-[acyl-carrier protein] <=> (2E)-Octadecenoyl-[acp]. (3R)-3-Hydroxyoctadecanoyl-[acyl-carrier protein] <=> (2E)-Octadecenoyl-[acp] + H2O (R07764, EC 2.3.1.-, 4.2.1.-). Catalysed by 3-hydroxyacyl-[acyl-carrier-protein] dehydratase: Bra60_004830.
(2E)-Octadecenoyl-[acp] <=> Octadecanoyl-[acyl-carrier protein]. (2E)-Octadecenoyl-[acp] + NADH + H+ <=> Octadecanoyl-[acyl-carrier protein] + NAD+ (R07765, EC 1.3.1.9). Catalysed by enoyl-[acyl-carrier protein] reductase I: Bra60_000080, Bra60_009190.
trans-Dec-2-enoyl-[acp] <=> cis-Dec-3-enoyl-[acp] (R07639, EC 5.3.3.14). Catalysed by 3-hydroxyacyl-[acyl-carrier protein] dehydratase / trans-2-decenoyl-[acyl-carrier protein] isomerase: Bra60_000100.

[Other genes on the map]
Bra60_008080: acyl carrier protein [K02078]

[Modules complete in this genome]
Fatty acid biosynthesis, initiation (M00082)
Fatty acid biosynthesis, elongation (M00083)
